Fatty acid oxidation in Acinetobacter baumannii Naval 2
Subsystem of AGORA2 Acinetobacter baumannii Naval 2, a genome-scale metabolic model of Acinetobacter baumannii Naval 2, version 2.01. It holds 8 reactions and 11 genes.

1. acetyl-CoA C-acyltransferase (butanoyl-CoA) (r), EC 2.3.1.16
   Acetyl-CoA + Butanoyl-CoA <=> 3-Oxohexanoyl-CoA + CoA  (cytosol)
   Genes: (ACINNAV2_RS20045 or ACINNAV2_RS22825 or ACINNAV2_RS22780 or ACINNAV2_RS14025 or ACINNAV2_RS22060) or (ACINNAV2_RS22780 or ACINNAV2_RS20045 or ACINNAV2_RS22825 or ACINNAV2_RS05585 or ACINNAV2_RS10885 or ACINNAV2_RS22060 or ACINNAV2_RS14025 or ACINNAV2_RS05390)

2. acetyl-CoA C-acyltransferase (hexanoyl-CoA) (r), EC 2.3.1.16
   Acetyl-CoA + Hexanoyl-CoA (n-C6:0CoA) <=> 3-Oxooctanoyl-CoA + CoA  (cytosol)
   Genes: ACINNAV2_RS22825 or ACINNAV2_RS20045 or ACINNAV2_RS22780 or ACINNAV2_RS14025 or ACINNAV2_RS22060

3. acetyl-CoA C-acyltransferase (octanoyl-CoA) (r), EC 2.3.1.16
   Acetyl-CoA + Octanoyl-CoA (n-C8:0CoA) <=> 3-Oxodecanoyl-CoA + CoA  (cytosol)
   Genes: ACINNAV2_RS22780 or ACINNAV2_RS22060 or ACINNAV2_RS14025 or ACINNAV2_RS20045 or ACINNAV2_RS22825

4. acetyl-CoA C-acyltransferase (decanoyl-CoA) (r), EC 2.3.1.16
   Acetyl-CoA + Decanoyl-CoA (n-C10:0CoA) <=> 3-Oxododecanoyl-CoA + CoA  (cytosol)
   Genes: ACINNAV2_RS22825 or ACINNAV2_RS20045 or ACINNAV2_RS22780 or ACINNAV2_RS22060 or ACINNAV2_RS14025

5. acetyl-CoA C-acyltransferase (dodecanoyl-CoA) (r), EC 2.3.1.16
   Acetyl-CoA + Dodecanoyl-CoA (n-C12:0CoA) <=> 3-Oxotetradecanoyl-CoA + CoA  (cytosol)
   Genes: ACINNAV2_RS22780 or ACINNAV2_RS22060 or ACINNAV2_RS14025 or ACINNAV2_RS20045 or ACINNAV2_RS22825

6. acetyl-CoA C-acyltransferase (tetradecanoyl-CoA) (r), EC 2.3.1.16
   Acetyl-CoA + Tetradecanoyl-CoA (n-C14:0CoA) <=> 3-oxopalmitoyl-CoA(4-) + CoA  (cytosol)
   Genes: ACINNAV2_RS22825 or ACINNAV2_RS20045 or ACINNAV2_RS22780 or ACINNAV2_RS22060 or ACINNAV2_RS14025

7. Acetyl Coenzyme A Acp Transacylase, EC 2.3.1.38
   acyl carrier protein + Acetyl-CoA <=> Acetyl-ACP + CoA  (cytosol)
   Genes: ACINNAV2_RS11855 and unknown gene

8. Malonyl Coenzyme A-Acp Transacylase, EC 2.3.1.85
   acyl carrier protein + Malonyl-CoA <=> CoA + Malonyl-[acyl-carrier protein]  (cytosol)
   Genes: ACINNAV2_RS16870 or ACINNAV2_RS10515